A KEGG organism pathway
Organism: Yersinia enterocolitica subsp. palearctica 105.5R(r) (serotype:O:9) (Prokaryotes > Bacteria > Enterobacteria > Yersinia)
Projected from a reference pathway through KEGG orthologs, so not all of it need apply to this organism.

Reactions:
* L-Aspartate => 4-Phospho-L-aspartate. ATP + L-Aspartate <=> ADP + 4-Phospho-L-aspartate (R00480, EC 2.7.2.4). Catalysed by aspartate kinase: YE105_C3589; bifunctional aspartokinase / homoserine dehydrogenase 1: YE105_C0607; bifunctional aspartokinase / homoserine dehydrogenase 2: YE105_C0114.
* Sulfate => Adenylyl sulfate. ATP + Sulfate <=> Diphosphate + Adenylyl sulfate (R00529, EC 2.7.7.4). Catalysed by sulfate adenylyltransferase subunit 1: YE105_C0745; sulfate adenylyltransferase subunit 2: YE105_C0746.
* Pyruvate + L-Aspartate 4-semialdehyde => (2S,4S)-4-Hydroxy-2,3,4,5-tetrahydrodipicolinate. L-Aspartate 4-semialdehyde + Pyruvate <=> (2S,4S)-4-Hydroxy-2,3,4,5-tetrahydrodipicolinate + H2O (R10147, EC 4.3.3.7). Catalysed by 4-hydroxy-tetrahydrodipicolinate synthase: YE105_C2957.
* (2S,4S)-4-Hydroxy-2,3,4,5-tetrahydrodipicolinate => 2,3,4,5-Tetrahydrodipicolinate. 2,3,4,5-Tetrahydrodipicolinate + NAD+ + H2O <=> (2S,4S)-4-Hydroxy-2,3,4,5-tetrahydrodipicolinate + NADH + H+ (R04198, EC 1.17.1.8). Catalysed by 4-hydroxy-tetrahydrodipicolinate reductase: YE105_C0625.
* (2S,4S)-4-Hydroxy-2,3,4,5-tetrahydrodipicolinate => 2,3,4,5-Tetrahydrodipicolinate. 2,3,4,5-Tetrahydrodipicolinate + NADP+ + H2O <=> (2S,4S)-4-Hydroxy-2,3,4,5-tetrahydrodipicolinate + NADPH + H+ (R04199, EC 1.17.1.8). Catalysed by 4-hydroxy-tetrahydrodipicolinate reductase: YE105_C0625.
* Tabtoxinine-beta-lactam => N1-Acetyl-tabtoxinine-beta-lactam. Acetyl-CoA + Tabtoxinine-beta-lactam <=> CoA + N1-Acetyl-tabtoxinine-beta-lactam (R10893, EC 2.3.1.-). Catalysed by acetyltransferase: YE105_C0280.

Other genes on the map:
* YE105_C3737: aspartate-semialdehyde dehydrogenase [K00133; EC 1.2.1.11]

The pathway described above: Monobactam biosynthesis - Yersinia enterocolitica subsp. palearctica 105.5R(r) (serotype:O:9)
KEGG pathway yep00261
Class: Metabolism > Biosynthesis of other secondary metabolites

Monobactams are beta-lactam antibiotics containing a monocyclic beta-lactam nucleus, which is structurally different from penicillin and cephalosporin core structures with another fused ring. This diagram shows biosynthesis of nocardicin A, a naturally occurring monobactam, via the pentapeptide formed by condensation of L-4-hydroxyphenylglycine (L-pHPG), L-arginine and L-serine. Other naturally occurring monobactams are also shown but the biosynthetic pathway is not yet fully characterized. Sulfazecin and other 3-aminomonobactamic acid derivatives are derived from serine or threonine, and tabtoxinine-beta-lactam is a phytotoxin. Aztreonam, a synthetic monobactam originally isolated as SQ 26,180 from Chromobacterium violaceum, is the first clinically used monobactam.
